Pathway: Fructose and mannose metabolism - Polaromonas sp. SP1
KEGG pathway pos00051
Organism: Polaromonas sp. SP1 (Prokaryotes > Bacteria > Betaproteobacteria > Polaromonas)
Derived from the reference map by orthology, which does not show that the pathway is active here.
Class: Metabolism > Carbohydrate metabolism

GDP-Man biosynthesis, Fru-6P => GDP-Man (module M01000, complete in this genome)
1) D-Fructose 6-phosphate <=> D-Mannose 6-phosphate. D-Mannose 6-phosphate <=> D-Fructose 6-phosphate (R00772, EC 5.3.1.8). Catalysed by mannose-1-phosphate guanylyltransferase / mannose-6-phosphate isomerase: DT070_03660.
2) D-Mannose 6-phosphate <=> D-Mannose 1-phosphate (R01818, EC 5.4.2.8). Catalysed by phosphomannomutase: DT070_00750.
3) D-Mannose 1-phosphate => GDP-mannose. GTP + D-Mannose 1-phosphate <=> Diphosphate + GDP-mannose (R00885, EC 2.7.7.13). Catalysed by mannose-1-phosphate guanylyltransferase / mannose-6-phosphate isomerase: DT070_03660.

GDP-L-Fuc biosynthesis, GDP-Man => GDP-L-Fuc (module M01016, complete in this genome)
1) GDP-mannose => GDP-4-dehydro-6-deoxy-D-mannose. GDP-mannose <=> GDP-4-dehydro-6-deoxy-D-mannose + H2O (R00888, EC 4.2.1.47). Catalysed by GDPmannose 4,6-dehydratase: gmd (DT070_03650).
2) GDP-4-dehydro-6-deoxy-D-mannose => GDP-L-fucose. GDP-L-fucose + NADP+ <=> GDP-4-dehydro-6-deoxy-D-mannose + NADPH + H+ (R05692, EC 1.1.1.271). Catalysed by GDP-L-fucose synthase: DT070_03655.

Further reactions
D-Fructose 1,6-bisphosphate => D-Fructose 6-phosphate. D-Fructose 1,6-bisphosphate + H2O <=> D-Fructose 6-phosphate + Orthophosphate (R00762, EC 3.1.3.11). Catalysed by fructose-1,6-bisphosphatase I: DT070_00985.
D-Fructose 1,6-bisphosphate <=> D-Glyceraldehyde 3-phosphate. D-Fructose 1,6-bisphosphate <=> Glycerone phosphate + D-Glyceraldehyde 3-phosphate (R01068, EC 4.1.2.13). Catalysed by fructose-bisphosphate aldolase, class II: DT070_08035.
D-Glyceraldehyde 3-phosphate <=> Glycerone phosphate (R01015, EC 5.3.1.1). Catalysed by triosephosphate isomerase (TIM): DT070_13745.
D-Fructose 1-phosphate <=> Glycerone phosphate + D-Glyceraldehyde (R02568, EC 4.1.2.13). Catalysed by fructose-bisphosphate aldolase, class II: DT070_08035.
D-Mannose => D-Mannose 6-phosphate. Protein N(pi)-phospho-L-histidine + D-Mannose <=> Protein histidine + D-Mannose 6-phosphate (R02630, EC 2.7.1.191). Catalysed by mannose PTS system EIIA component: DT070_05300.
2-Dehydro-3-deoxy-L-rhamnonate => 2,4-Diketo-3-deoxy-L-fuconate. 2-Dehydro-3-deoxy-L-rhamnonate + NAD+ <=> 2,4-Diketo-3-deoxy-L-fuconate + NADH + H+ (R11339, EC 1.1.1.401). Catalysed by 2-dehydro-3-deoxy-L-rhamnonate dehydrogenase (NAD+): DT070_03350.
L-Fuculose 1-phosphate => (S)-Lactaldehyde + Glycerone phosphate. L-Fuculose 1-phosphate <=> Glycerone phosphate + (S)-Lactaldehyde (R02262, EC 4.1.2.17). Catalysed by L-fuculose-phosphate aldolase: DT070_06810.
L-Fucose => L-Fucono-1,5-lactone. L-Fucose + NAD+ <=> L-Fucono-1,5-lactone + NADH + H+ (R08926, EC 1.1.1.122). Catalysed by D-threo-aldose 1-dehydrogenase: DT070_15355.
L-Fucono-1,5-lactone => L-Fuconate. L-Fucono-1,5-lactone + H2O <=> L-Fuconate (R10689, EC 3.1.1.120). Catalysed by L-fucono-1,5-lactonase: DT070_15360.
2-Dehydro-3-deoxy-L-fuconate => 2,4-Diketo-3-deoxy-L-fuconate. 2-Dehydro-3-deoxy-L-fuconate + NAD+ <=> 2,4-Diketo-3-deoxy-L-fuconate + NADH + H+ (R10690, EC 1.1.1.434). Catalysed by 2-dehydro-3-deoxy-L-fuconate 4-dehydrogenase: DT070_03355.

Modules complete in this genome
GDP-L-Fuc biosynthesis, GDP-Man => GDP-L-Fuc (M01016)
GDP-Man biosynthesis, Fru-6P => GDP-Man (M01000)
